# Fatty acid metabolism - Komagataeibacter diospyri MI2
KEGG pathway kdo01212
Organism: Komagataeibacter diospyri MI2
Projected from a reference pathway through KEGG orthologs, so not all of it need apply to this organism.
Only part of this genome's gene assignments is listed here.
Class: Pathway map

[Reactions]
  Acetyl-[acyl-carrier protein] + Malonyl-[acyl-carrier protein] => Acetoacetyl-[acp]. Acetyl-[acyl-carrier protein] + Malonyl-[acyl-carrier protein] <=> Acetoacetyl-[acp] + CO2 + Acyl-carrier protein (R04355, EC 2.3.1.179). Catalysed by 3-oxoacyl-[acyl-carrier-protein] synthase II: fabF (ACE2AA_00210).
  Butyryl-[acp] + Malonyl-[acyl-carrier protein] => 3-Oxohexanoyl-[acp]. Butyryl-[acp] + Malonyl-[acyl-carrier protein] <=> 3-Oxohexanoyl-[acp] + CO2 + Acyl-carrier protein (R04952, EC 2.3.1.179). Catalysed by 3-oxoacyl-[acyl-carrier-protein] synthase II: fabF.
  Hexanoyl-[acp] + Malonyl-[acyl-carrier protein] => 3-Oxooctanoyl-[acp]. Hexanoyl-[acp] + Malonyl-[acyl-carrier protein] <=> 3-Oxooctanoyl-[acp] + CO2 + Acyl-carrier protein (R04957, EC 2.3.1.179). Catalysed by 3-oxoacyl-[acyl-carrier-protein] synthase II: fabF.
  Octanoyl-[acp] + Malonyl-[acyl-carrier protein] => 3-Oxodecanoyl-[acp]. Octanoyl-[acp] + Malonyl-[acyl-carrier protein] <=> 3-Oxodecanoyl-[acp] + CO2 + Acyl-carrier protein (R04960, EC 2.3.1.179). Catalysed by 3-oxoacyl-[acyl-carrier-protein] synthase II: fabF.
  Decanoyl-[acp] + Malonyl-[acyl-carrier protein] => 3-Oxododecanoyl-[acp]. Decanoyl-[acp] + Malonyl-[acyl-carrier protein] <=> 3-Oxododecanoyl-[acp] + CO2 + Acyl-carrier protein (R04963, EC 2.3.1.179). Catalysed by 3-oxoacyl-[acyl-carrier-protein] synthase II: fabF.
  Dodecanoyl-[acyl-carrier protein] + Malonyl-[acyl-carrier protein] => 3-Oxotetradecanoyl-[acp]. Dodecanoyl-[acyl-carrier protein] + Malonyl-[acyl-carrier protein] <=> 3-Oxotetradecanoyl-[acp] + CO2 + Acyl-carrier protein (R04726, EC 2.3.1.179). Catalysed by 3-oxoacyl-[acyl-carrier-protein] synthase II: fabF.
  Tetradecanoyl-[acp] + Malonyl-[acyl-carrier protein] => 3-Oxohexadecanoyl-[acp]. Tetradecanoyl-[acp] + Malonyl-[acyl-carrier protein] <=> 3-Oxohexadecanoyl-[acp] + CO2 + Acyl-carrier protein (R04968, EC 2.3.1.179). Catalysed by 3-oxoacyl-[acyl-carrier-protein] synthase II: fabF.
  Acetyl-CoA => Malonyl-CoA. ATP + Acetyl-CoA + HCO3- <=> ADP + Orthophosphate + Malonyl-CoA (R00742, EC 6.4.1.2). Catalysed by acetyl-CoA carboxylase, biotin carboxylase subunit: accC (ACE2AA_12165).
  Hexadecanoyl-[acp] => 3-Oxostearoyl-[acp]. Hexadecanoyl-[acp] + Malonyl-[acyl-carrier protein] <=> 3-Oxostearoyl-[acp] + Acyl-carrier protein + CO2 (R07762, EC 2.3.1.179). Catalysed by 3-oxoacyl-[acyl-carrier-protein] synthase II: fabF.
